Organism: Mus musculus
Category: Metabolic
Propagated by homology from PW027087

Summary:
A triglyceride (TG, triacylglycerol, TAG, or triacylglyceride) is an ester derived from glycerol and three fatty acids. Triglycerides are the main constituents of body fat in humans and other animals, as well as vegetable fat. They are also present in the blood to enable the bidirectional transference of adipose fat and blood glucose from the liver, and are a major component of human skin oils. (Wikipedia) De novo biosynthesis of triglycerides is also known as the phosphatidic acid pathway, and it is mainly associated with the liver and adipose tissue. All membrane-localized enzymes are coloured dark green in the image. First, dihydroxyacetone phosphate (or glycerone phosphate) from glycolysis is used by the cytosolic enzyme glycerol-3-phosphate dehydrogenase [NAD(+)] to synthesize sn-glycerol 3-phosphate. Second, the mitochondrial outer membrane enzyme glycerol-3-phosphate acyltransferase esterifies an acyl-group to the sn-1 position of sn-glycerol 3-phosphate to form 1-acyl-sn-glycerol 3-phosphate (lysophosphatidic acid or LPA). The next three steps are localized to the endoplasmic reticulum membrane. The enzyme 1-acyl-sn-glycerol-3-phosphate acyltransferase converts LPA into phosphatidic acid (1,2-diacyl-sn-glycerol 3-phosphate) by esterifying an acyl-group to the sn-2 position of the glycerol backbone. Next, magnesium-dependent phosphatidate phosphatase catalyzes the conversion of phosphatidic acid into diacylglycerol. Last, the enzyme diacylglycerol O-acyltransferase synthesizes triacylglycerol from diacylglycerol and a fatty acyl-CoA.

Reactions among these elements:
1. Dihydroxyacetone phosphate + NADH => Glycerol 3-phosphate + NAD; catalysed by Glycerol-3-phosphate dehydrogenase [NAD(+)], cytoplasmic (Gpd1)
2. Eicosanoyl-CoA + Glycerol 3-phosphate => Coenzyme A + LysoPA(20:0/0:0); catalysed by Glycerol-3-phosphate acyltransferase (Gpam)
3. LysoPA(20:0/0:0) + Stearoyl-CoA => Coenzyme A + PA(20:0/18:0); catalysed by 1-Acyl-sn-glycerol-3-phosphate acyltransferase (Agpat2)
4. PA(20:0/18:0) + Water => DG(20:0/18:0/0:0) + Phosphate; catalysed by Phosphatidate phosphatase (Lpin1)
5. DG(20:0/18:0/0:0) + Stearoyl-CoA => TG(20:0/18:0/18:0) + Coenzyme A; catalysed by Diacylglycerol O-acyltransferase

Proteins:
Glycerol-3-phosphate dehydrogenase [NAD(+)], cytoplasmic (Gpd1, P13707); Glycerol-3-phosphate dehydrogenase [NAD(+)], cytoplasmic (Gpd1, Q5DTS5); Glycerol-3-phosphate acyltransferase; 1-acyl-sn-glycerol-3-phosphate acyltransferase

Genes in the diagram:
Gpam, Agpat1, Lpin1, Dgat1

Metabolites:
Coenzyme A; DG(20:0/18:0/0:0); Dihydroxyacetone phosphate; Eicosanoyl-CoA; Glycerol 3-phosphate; Hydrogen Ion; LysoPA(20:0/0:0); NAD; NADH; PA(20:0/18:0); Phosphate; Stearoyl-CoA; TG(20:0/18:0/18:0); Water

Pathway: De Novo Triacylglycerol Biosynthesis TG(20:0/18:0/18:0) (PW140758)